Selenocompound metabolism in Metallosphaera sedula (strain ATCC 51363 / DSM 5348)
Subsystem of Path2Models BMID000000141490, a genome-scale metabolic model of Metallosphaera sedula (strain ATCC 51363 / DSM 5348). It holds 7 reactions and 10 genes.
The model assigns no subsystems; reactions are grouped by the KEGG pathway of their KEGG reaction, so a group may be only a fragment of its pathway. Arrows are two-way because the pipeline did not curate directions.

- 2 H(+) + 3 H2O + 3 NADP(+) + hydrogen selenide ⇌ 5 H(+) + selenous acid + 3 NADPH in the intracellular. Hydrogen selenide:NADP+ oxidoreductase (EC 1.8.1.2, 1.8.1.9), encoded by trxB [Msed_0632] or MSED_RS03785 [Msed_0743]. KEGG R03596.
- 2 H(+) + selenic acid + ATP ⇌ 2 H(+) + diphosphate(3-) + adenosine 5'-phosphoselenate in the intracellular. ATP:selenate adenylyltransferase (EC 2.7.7.4), encoded by MSED_RS04890 [Msed_0963] or MetaCyc_GH1O_979_MONOMER. KEGG R04929.
- diphosphate(3-) + AMP + Sem-tRNA(Met) ⇌ L-selenomethionine + ATP + tRNA(Met) in the intracellular. Selenomethionine:tRNAMet ligase (AMP-forming) (EC 6.1.1.10), encoded by metG [Msed_1913]. KEGG R04773.
- 5 H(+) + L-selenomethionine + tetrahydropteroyltri-L-glutamate(4-) ⇌ 5 H(+) + selenohomocysteine + 5-methyltetrahydropteroyltri-L-glutamate(4-) in the intracellular. 5-methyltetrahydropteroyltri-L-glutamate:L-selenohomocysteine Se-methyltransferase (EC 2.1.1.13, 2.1.1.14), encoded by MSED_RS11495 [Msed_2248] or MSED_RS11500 [Msed_2249] or MetaCyc_GH1O_2288_MONOMER or MetaCyc_GH1O_2289_MONOMER. KEGG R09365.
- 2 H2O + 2 NADP(+) + methylselenol ⇌ 2 H(+) + Methylselenic acid + 2 NADPH in the intracellular. methaneselenol:NADP+ oxidoreductase (EC 1.8.1.9), encoded by trxB [Msed_0632] or MSED_RS03785 [Msed_0743]. KEGG R09372.
- H(+) + O-phosphonato-L-homoserine(2-) + L-selenocysteine zwitterion ⇌ H(+) + L-selenocystathionine + phosphate in the intracellular. O-phosphorylhomoserine:selenocysteine Se-(3-amino-3-carboxypropyl)transferase (EC 2.5.1.-, 2.5.1.48), encoded by MSED_RS03425 [Msed_0673]. KEGG R04944.
- H(+) + L-selenocystathionine + succinate(2-) ⇌ L-selenocysteine zwitterion + O-succinyl-L-homoserinate(1-) in the intracellular. O4-succinyl-L-homoserine:L-selenocysteine Se-(3-amino-3-carboxypropyl)transferase (EC 2.5.1.48), encoded by MSED_RS03425 [Msed_0673]. KEGG R04946.